Starch and sucrose metabolism in Mycoplasma dispar ATCC 27140
Subsystem of EMBL GEMs Mycoplasma dispar ATCC 27140, a genome-scale metabolic model of Mycoplasma dispar ATCC 27140. It holds 3 reactions and 3 genes.
The model file names no subsystems; reactions are grouped by the subsystem or pathway that their identifiers have in BiGG, VMH, KEGG or MetaCyc, so a group may be only a fragment of its pathway.

1. Beta-glucoside kinase (BGLK)
   ATP + H2O + Cellobiose → ADP + D-Glucose 6-phosphate + D-Glucose + H+  (cytosol)
   Genes: WP_044635320.1

2. Alpha glucosidase (MALT), EC 3.2.1.20
   H2O + Maltose → 2 D-Glucose  (cytosol)
   Genes: WP_044635538.1

3. Maltose phosphorylase (MPL), EC 2.4.1.8
   Maltose + Phosphate → D-Glucose + Beta D Glucose 1 phosphate  (cytosol)
   Genes: WP_044635537.1